Pathway: Carbon metabolism - Staphylococcus aureus subsp. aureus SA268 (CA-MRSA)
KEGG pathway saug01200
Organism: Staphylococcus aureus subsp. aureus SA268 (CA-MRSA) (Prokaryotes > Bacteria > Bacilli > Staphylococcus)
Derived from the reference map by orthology, which does not show that the pathway is active here.
Class: Pathway map

Carbon metabolism is the most basic aspect of life. This map presents an overall view of central carbon metabolism, where the number of carbons is shown for each compound denoted by a circle, excluding a cofactor (CoA, CoM, THF, or THMPT) that is replaced by an asterisk. The map contains carbon utilization pathways of glycolysis (map00010), pentose phosphate pathway (map00030), and citrate cycle (map00020), and six known carbon fixation pathways (map00710 and map00720) as well as some pathways of methane metabolism (map00680). The six carbon fixation pathways are: (1) reductive pentose phosphate cycle (Calvin cycle) in plants and cyanobacteria that perform oxygenic photosynthesis, (2) reductive citrate cycle in photosynthetic green sulfur bacteria and some chemolithoautotrophs, (3) 3-hydroxypropionate bi-cycle in photosynthetic green nonsulfur bacteria, two variants of 4-hydroxybutyrate pathways in Crenarchaeota called (4) hydroxypropionate-hydroxybutyrate cycle and (5) dicarboxylate-hydroxybutyrate cycle, and (6) reductive acetyl-CoA pathway in methanogenic bacteria.

Pentose phosphate pathway (Pentose phosphate cycle) (module M00004, complete in this genome)
1) beta-D-Glucose 6-phosphate => D-Glucono-1,5-lactone 6-phosphate. beta-D-Glucose 6-phosphate + NADP+ <=> D-Glucono-1,5-lactone 6-phosphate + NADPH + H+ (R02736, EC 1.1.1.363, 1.1.1.49). Catalysed by glucose-6-phosphate 1-dehydrogenase: zwf (SA268_1463). Alternatively: beta-D-Glucose 6-phosphate + NAD+ <=> D-Glucono-1,5-lactone 6-phosphate + NADH + H+ (R10907, EC 1.1.1.363). Catalysed by glucose-6-phosphate 1-dehydrogenase: zwf.
2) D-Glucono-1,5-lactone 6-phosphate => 6-Phospho-D-gluconate. D-Glucono-1,5-lactone 6-phosphate + H2O <=> 6-Phospho-D-gluconate (R02035, EC 3.1.1.31). Catalysed by 6-phosphogluconolactonase: SA268_1919.
3) 6-Phospho-D-gluconate => D-Ribulose 5-phosphate. 6-Phospho-D-gluconate + NADP+ <=> D-Ribulose 5-phosphate + CO2 + NADPH + H+ (R01528, EC 1.1.1.44). Catalysed by 6-phosphogluconate dehydrogenase: gnd (SA268_1469). Alternatively: 6-Phospho-D-gluconate + NAD+ <=> D-Ribulose 5-phosphate + CO2 + NADH + H+ (R10221, EC 1.1.1.343). Catalysed by 6-phosphogluconate dehydrogenase: gnd.
4) D-Ribulose 5-phosphate <=> D-Xylulose 5-phosphate (R01529, EC 5.1.3.1). Catalysed by ribulose-phosphate 3-epimerase: SA268_1114.
5) From the product of step 3: D-Ribulose 5-phosphate <=> D-Ribose 5-phosphate. D-Ribose 5-phosphate <=> D-Ribulose 5-phosphate (R01056, EC 5.3.1.6). Catalysed by ribose 5-phosphate isomerase A: SA268_2239.
6) D-Ribose 5-phosphate + D-Xylulose 5-phosphate <=> Sedoheptulose 7-phosphate + D-Glyceraldehyde 3-phosphate. Sedoheptulose 7-phosphate + D-Glyceraldehyde 3-phosphate <=> D-Ribose 5-phosphate + D-Xylulose 5-phosphate (R01641, EC 2.2.1.1). Catalysed by transketolase: SA268_1241.
7) Sedoheptulose 7-phosphate + D-Glyceraldehyde 3-phosphate <=> D-Erythrose 4-phosphate + D-Fructose 6-phosphate (R08575, EC 2.2.1.2). Catalysed by transaldolase: SA268_1728.
8) D-Erythrose 4-phosphate + D-Xylulose 5-phosphate <=> D-Fructose 6-phosphate + D-Glyceraldehyde 3-phosphate. D-Fructose 6-phosphate + D-Glyceraldehyde 3-phosphate <=> D-Erythrose 4-phosphate + D-Xylulose 5-phosphate (R01067, EC 2.2.1.1). Catalysed by transketolase: SA268_1241.
9) D-Fructose 6-phosphate <=> alpha-D-Glucose 6-phosphate. alpha-D-Glucose 6-phosphate <=> D-Fructose 6-phosphate (R13199, EC 5.3.1.9). Catalysed by glucose-6-phosphate isomerase: SA268_0844.
10) alpha-D-Glucose 6-phosphate <=> beta-D-Glucose 6-phosphate (R02739, EC 5.3.1.9). Catalysed by glucose-6-phosphate isomerase: SA268_0844.

Glycolysis (Embden-Meyerhof pathway), glucose => pyruvate (module M00001, complete in this genome)
1) alpha-D-Glucose => alpha-D-Glucose 6-phosphate. ATP + alpha-D-Glucose <=> ADP + alpha-D-Glucose 6-phosphate (R01786, EC 2.7.1.2). Catalysed by glucokinase: glkA (SA268_1505).
2) alpha-D-Glucose 6-phosphate <=> D-Fructose 6-phosphate. Reaction R13199 (SA268_0844), as in step 9 of module M00004.
3) D-Fructose 6-phosphate => D-Fructose 1,6-bisphosphate. ATP + D-Fructose 6-phosphate <=> ADP + D-Fructose 1,6-bisphosphate (R00756, EC 2.7.1.11). Catalysed by 6-phosphofructokinase 1: pfkA (SA268_1646).
4) D-Fructose 1,6-bisphosphate <=> Glycerone phosphate + D-Glyceraldehyde 3-phosphate (R01068, EC 4.1.2.13). Catalysed by fructose-bisphosphate aldolase, class I: fda (SA268_2542); fructose-bisphosphate aldolase, class II: SA268_2038.
5) Glycerone phosphate <=> D-Glyceraldehyde 3-phosphate. D-Glyceraldehyde 3-phosphate <=> Glycerone phosphate (R01015, EC 5.3.1.1). Catalysed by triosephosphate isomerase (TIM): tpiA (SA268_0728).
6) D-Glyceraldehyde 3-phosphate <=> 3-Phospho-D-glyceroyl phosphate. D-Glyceraldehyde 3-phosphate + Orthophosphate + NAD+ <=> 3-Phospho-D-glyceroyl phosphate + NADH + H+ (R01061, EC 1.2.1.12, 1.2.1.59). Catalysed by glyceraldehyde 3-phosphate dehydrogenase (phosphorylating): gap1 (SA268_0726); glyceraldehyde-3-phosphate dehydrogenase (NAD(P)+) (phosphorylating): gap2 (SA268_1635). Alternatively: D-Glyceraldehyde 3-phosphate + Orthophosphate + NADP+ <=> 3-Phospho-D-glyceroyl phosphate + NADPH + H+ (R01063, EC 1.2.1.59). Catalysed by glyceraldehyde-3-phosphate dehydrogenase (NAD(P)+) (phosphorylating): gap2.
7) 3-Phospho-D-glyceroyl phosphate <=> 3-Phospho-D-glycerate. ATP + 3-Phospho-D-glycerate <=> ADP + 3-Phospho-D-glyceroyl phosphate (R01512, EC 2.7.2.3). Catalysed by phosphoglycerate kinase: pgk (SA268_0727).
8) 3-Phospho-D-glycerate <=> 2-Phospho-D-glycerate. 2-Phospho-D-glycerate <=> 3-Phospho-D-glycerate (R01518, EC 5.4.2.11, 5.4.2.12). Catalysed by 2,3-bisphosphoglycerate-dependent phosphoglycerate mutase: SA268_0346, SA268_2322; 2,3-bisphosphoglycerate-independent phosphoglycerate mutase: pgm (SA268_0729).
9) 2-Phospho-D-glycerate <=> Phosphoenolpyruvate. 2-Phospho-D-glycerate <=> Phosphoenolpyruvate + H2O (R00658, EC 4.2.1.11). Catalysed by enolase 1/2/3: eno (SA268_0730).
10) Phosphoenolpyruvate => Pyruvate. ATP + Pyruvate <=> ADP + Phosphoenolpyruvate (R00200, EC 2.7.1.40). Catalysed by pyruvate kinase: pyk (SA268_1645).

Citrate cycle (TCA cycle, Krebs cycle) (module M00009, complete in this genome)
1) Acetyl-CoA + Oxaloacetate <=> Citrate. Citrate + CoA <=> Acetyl-CoA + H2O + Oxaloacetate (R00351, EC 2.3.3.5). Catalysed by 2-methylcitrate synthase: citZ (SA268_1643).
2) Citrate => Isocitrate. Citrate <=> cis-Aconitate + H2O (R01325, EC 4.2.1.3). Catalysed by aconitate hydratase A / 2-methylisocitrate dehydratase: citB (SA268_1248). Then: Isocitrate <=> cis-Aconitate + H2O (R01900, EC 4.2.1.3). Catalysed by aconitate hydratase A / 2-methylisocitrate dehydratase: citB. Alternatively: Citrate <=> Isocitrate (R01324, EC 4.2.1.3). Catalysed by aconitate hydratase A / 2-methylisocitrate dehydratase: citB.
3) Isocitrate => 2-Oxoglutarate. Isocitrate + NADP+ <=> Oxalosuccinate + NADPH + H+ (R01899, EC 1.1.1.42). Catalysed by isocitrate dehydrogenase: icd (SA268_1642). Then: Oxalosuccinate <=> 2-Oxoglutarate + CO2 (R00268, EC 1.1.1.42). Catalysed by isocitrate dehydrogenase: icd. Alternatively: Isocitrate + NADP+ <=> 2-Oxoglutarate + CO2 + NADPH + H+ (R00267, EC 1.1.1.42). Catalysed by isocitrate dehydrogenase: icd.
4) 2-Oxoglutarate + Enzyme N6-(lipoyl)lysine => [Dihydrolipoyllysine-residue succinyltransferase] S-succinyldihydrolipoyllysine. 2-Oxoglutarate + Thiamin diphosphate <=> 3-Carboxy-1-hydroxypropyl-ThPP + CO2 (R00621, EC 1.2.4.2). Catalysed by 2-oxoglutarate dehydrogenase E1 component: odhA (SA268_1309). Then: 3-Carboxy-1-hydroxypropyl-ThPP + Enzyme N6-(lipoyl)lysine <=> [Dihydrolipoyllysine-residue succinyltransferase] S-succinyldihydrolipoyllysine + Thiamin diphosphate (R03316, EC 1.2.4.2). Catalysed by 2-oxoglutarate dehydrogenase E1 component: odhA. Alternatively: 2-Oxoglutarate + Enzyme N6-(lipoyl)lysine <=> [Dihydrolipoyllysine-residue succinyltransferase] S-succinyldihydrolipoyllysine + CO2 (R01700, EC 1.2.4.2). Catalysed by 2-oxoglutarate dehydrogenase E1 component: odhA.
5) [Dihydrolipoyllysine-residue succinyltransferase] S-succinyldihydrolipoyllysine => Succinyl-CoA + Enzyme N6-(dihydrolipoyl)lysine. Succinyl-CoA + Enzyme N6-(dihydrolipoyl)lysine <=> CoA + [Dihydrolipoyllysine-residue succinyltransferase] S-succinyldihydrolipoyllysine (R02570, EC 2.3.1.61). Catalysed by 2-oxoglutarate dehydrogenase E2 component (dihydrolipoamide succinyltransferase): odhB (SA268_1308).
6) Enzyme N6-(dihydrolipoyl)lysine => Enzyme N6-(lipoyl)lysine. Enzyme N6-(dihydrolipoyl)lysine + NAD+ <=> Enzyme N6-(lipoyl)lysine + NADH + H+ (R07618, EC 1.8.1.4). Catalysed by dihydrolipoyl dehydrogenase: pdhD (SA268_0984), bfmBC (SA268_1477).
- Alternative to steps 4-5: 2-Oxoglutarate <=> Succinyl-CoA. 2 Reduced ferredoxin + Succinyl-CoA + CO2 + 2 H+ <=> 2 Oxidized ferredoxin + 2-Oxoglutarate + CoA (R01197, EC 1.2.7.11, 1.2.7.3). Catalysed by 2-oxoglutarate/2-oxoacid ferredoxin oxidoreductase subunit alpha: SA268_1182; 2-oxoglutarate/2-oxoacid ferredoxin oxidoreductase subunit beta: SA268_1183.
7) Succinyl-CoA <=> Succinate. ATP + Succinate + CoA <=> ADP + Orthophosphate + Succinyl-CoA (R00405, EC 6.2.1.5). Catalysed by succinyl-CoA synthetase alpha subunit: SA268_1138; succinyl-CoA synthetase beta subunit: SA268_1137.
8) Succinate <=> Fumarate. Quinone + Succinate <=> Hydroquinone + Fumarate (R02164, EC 1.3.5.1). Catalysed by succinate dehydrogenase flavoprotein subunit: sdhA (SA268_1037); succinate dehydrogenase iron-sulfur subunit: sdhB (SA268_1038); succinate dehydrogenase cytochrome b subunit: sdhC (SA268_1036).
9) Fumarate <=> (S)-Malate. (S)-Malate <=> Fumarate + H2O (R01082, EC 4.2.1.2). Catalysed by fumarate hydratase, class II: citG (SA268_1848).
10) (S)-Malate => Oxaloacetate. (S)-Malate + Quinone <=> Oxaloacetate + Hydroquinone (R00361, EC 1.1.5.4). Catalysed by malate dehydrogenase (quinone): mqo1 (SA268_2271), mqo2 (SA268_2543).

Formaldehyde assimilation, ribulose monophosphate pathway (module M00345, complete in this genome)
1) D-Ribulose 5-phosphate + Formaldehyde <=> D-arabino-Hex-3-ulose 6-phosphate (R05338, EC 4.1.2.43). Catalysed by 3-hexulose-6-phosphate synthase: SA268_0524.
2) D-arabino-Hex-3-ulose 6-phosphate <=> D-Fructose 6-phosphate (R05339, EC 5.3.1.27). Catalysed by 6-phospho-3-hexuloisomerase: SA268_0525.
3) D-Fructose 6-phosphate => D-Fructose 1,6-bisphosphate. Reaction R00756 (pfkA), as in step 3 of module M00001.
4) D-Fructose 1,6-bisphosphate <=> D-Glyceraldehyde 3-phosphate. Reaction R01068 (fda, SA268_2038), as in step 4 of module M00001.

Glycine cleavage system (module M00621, complete in this genome)
1) Glycine + Lipoylprotein <=> [Protein]-S8-aminomethyldihydrolipoyllysine + CO2 (R03425, EC 1.4.4.2). Catalysed by glycine cleavage system P protein (glycine dehydrogenase) subunit 1: SA268_1494; glycine cleavage system P protein (glycine dehydrogenase) subunit 2: SA268_1493.
2) [Protein]-S8-aminomethyldihydrolipoyllysine + Tetrahydrofolate <=> Dihydrolipoylprotein + 5,10-Methylenetetrahydrofolate + Ammonia (R04125, EC 2.1.2.10). Catalysed by glycine cleavage system T protein (aminomethyltransferase): gcvT (SA268_1495).
3) Dihydrolipoylprotein => Lipoylprotein. Dihydrolipoylprotein + NAD+ <=> Lipoylprotein + NADH + H+ (R03815, EC 1.8.1.4). Catalysed by dihydrolipoyl dehydrogenase: pdhD, bfmBC.
4) From the substrate of step 2: Glycine + Tetrahydrofolate => Ammonia + 5,10-Methylenetetrahydrofolate. Glycine + Tetrahydrofolate + NAD+ <=> 5,10-Methylenetetrahydrofolate + Ammonia + CO2 + NADH + H+ (R01221, EC 1.4.1.27). Catalysed by glycine cleavage system P protein (glycine dehydrogenase) subunit 1: SA268_1494; glycine cleavage system P protein (glycine dehydrogenase) subunit 2: SA268_1493; dihydrolipoyl dehydrogenase: pdhD, bfmBC; glycine cleavage system T protein (aminomethyltransferase): gcvT; glycine cleavage system H protein: gcvH (SA268_0760).

Cysteine biosynthesis, serine => cysteine (module M00021, complete in this genome)
1) L-Serine => O-Acetyl-L-serine. L-Serine + Acetyl-CoA <=> O-Acetyl-L-serine + CoA (R00586, EC 2.3.1.30). Catalysed by serine O-acetyltransferase: cysE (SA268_0481).
2) O-Acetyl-L-serine + Hydrogen sulfide => L-Cysteine. O-Acetyl-L-serine + Hydrogen sulfide <=> L-Cysteine + Acetate (R00897, EC 2.5.1.47). Catalysed by cysteine synthase: SA268_0465.

Phosphate acetyltransferase-acetate kinase pathway, acetyl-CoA => acetate (module M00579, complete in this genome)
1) Acetyl-CoA <=> Acetyl phosphate. Acetyl-CoA + Orthophosphate <=> CoA + Acetyl phosphate (R00230, EC 2.3.1.8). Catalysed by phosphate acetyltransferase: pta (SA268_0542).
2) Acetyl phosphate <=> Acetate. ATP + Acetate <=> ADP + Acetyl phosphate (R00315, EC 2.7.2.1). Catalysed by acetate kinase: ackA (SA268_1659).

Further reactions
- Acetyl-CoA => Malonyl-CoA. ATP + Acetyl-CoA + HCO3- <=> ADP + Orthophosphate + Malonyl-CoA (R00742, EC 6.4.1.2). Catalysed by acetyl-CoA carboxylase, biotin carboxylase subunit: accC (SA268_1485), SA268_1563; acetyl-CoA carboxylase carboxyl transferase subunit alpha: accA (SA268_1647); acetyl-CoA carboxylase carboxyl transferase subunit beta: accD (SA268_1648); acetyl-CoA carboxylase biotin carboxyl carrier protein: accB (SA268_1486), SA268_1564.
- (S)-3-Hydroxybutanoyl-CoA <=> Acetoacetyl-CoA. (S)-3-Hydroxybutanoyl-CoA + NAD+ <=> Acetoacetyl-CoA + NADH + H+ (R01975, EC 1.1.1.35). Catalysed by 3-hydroxyacyl-CoA dehydrogenase: fadB (SA268_0201).
- Acetoacetyl-CoA <=> Acetyl-CoA. 2 Acetyl-CoA <=> CoA + Acetoacetyl-CoA (R00238, EC 2.3.1.9). Catalysed by acetyl-CoA C-acetyltransferase: thl (SA268_0323), SA268_0529.
- Acetyl-CoA <=> Pyruvate. 2 Reduced ferredoxin + Acetyl-CoA + CO2 + 2 H+ <=> 2 Oxidized ferredoxin + Pyruvate + CoA (R01196, EC 1.2.7.11). Catalysed by 2-oxoglutarate/2-oxoacid ferredoxin oxidoreductase subunit alpha: SA268_1182; 2-oxoglutarate/2-oxoacid ferredoxin oxidoreductase subunit beta: SA268_1183.
- D-Erythrose 4-phosphate + Glycerone phosphate => Sedoheptulose 1,7-bisphosphate. Sedoheptulose 1,7-bisphosphate <=> Glycerone phosphate + D-Erythrose 4-phosphate (R01829, EC 4.1.2.13). Catalysed by fructose-bisphosphate aldolase, class I: fda; fructose-bisphosphate aldolase, class II: SA268_2038.
- Pyruvate => Oxaloacetate. ATP + Pyruvate + HCO3- <=> ADP + Orthophosphate + Oxaloacetate (R00344, EC 6.4.1.1). Catalysed by pyruvate carboxylase: SA268_1002.
- Hydrogen peroxide => Oxygen. 2 Hydrogen peroxide <=> Oxygen + 2 H2O (R00009, EC 1.11.1.6). Catalysed by catalase: katA (SA268_1233).
- Glycine => L-Serine. 5,10-Methylenetetrahydrofolate + Glycine + H2O <=> Tetrahydrofolate + L-Serine (R00945, EC 2.1.2.1). Catalysed by glycine hydroxymethyltransferase: glyA (SA268_2026).
- (S)-Malate <=> Pyruvate. (S)-Malate + NAD+ <=> Pyruvate + CO2 + NADH + H+ (R00214, EC 1.1.1.38). Catalysed by malate dehydrogenase (oxaloacetate-decarboxylating): SA268_1649.
- Acetate => Acetyl-CoA. ATP + Acetate + CoA <=> AMP + Diphosphate + Acetyl-CoA (R00235, EC 6.2.1.1). Catalysed by acetyl-CoA synthetase: acsA (SA268_1682), SA268_2544.
- Formate + Tetrahydrofolate => 10-Formyltetrahydrofolate. Tetrahydrofolate + Formate + ATP <=> ADP + Orthophosphate + 10-Formyltetrahydrofolate (R00943, EC 6.3.4.3). Catalysed by formate--tetrahydrofolate ligase: fhs (SA268_1681).
- 10-Formyltetrahydrofolate => 5,10-Methenyltetrahydrofolate. 5,10-Methenyltetrahydrofolate + H2O <=> 10-Formyltetrahydrofolate + H+ (R01655, EC 3.5.4.9). Catalysed by methylenetetrahydrofolate dehydrogenase (NADP+) / methenyltetrahydrofolate cyclohydrolase: folD (SA268_0952).
- 5,10-Methenyltetrahydrofolate => 5,10-Methylenetetrahydrofolate. 5,10-Methylenetetrahydrofolate + NADP+ <=> 5,10-Methenyltetrahydrofolate + NADPH (R01220, EC 1.5.1.5). Catalysed by methylenetetrahydrofolate dehydrogenase (NADP+) / methenyltetrahydrofolate cyclohydrolase: folD.
- Oxaloacetate => Phosphoenolpyruvate. ATP + Oxaloacetate <=> ADP + Phosphoenolpyruvate + CO2 (R00341, EC 4.1.1.49). Catalysed by phosphoenolpyruvate carboxykinase (ATP): pckA (SA268_1735).
- 3-Phospho-D-glycerate => 3-Phosphonooxypyruvate. 3-Phospho-D-glycerate + NAD+ <=> 3-Phosphonooxypyruvate + NADH + H+ (R01513, EC 1.1.1.95). Catalysed by D-3-phosphoglycerate dehydrogenase / 2-oxoglutarate reductase: SA268_1671.
- D-Ribose 5-phosphate <=> 5-Phospho-alpha-D-ribose 1-diphosphate. ATP + D-Ribose 5-phosphate <=> AMP + 5-Phospho-alpha-D-ribose 1-diphosphate (R01049, EC 2.7.6.1). Catalysed by ribose-phosphate pyrophosphokinase: prs (SA268_0452).
- (Z)-But-2-ene-1,2,3-tricarboxylate <=> (2S,3R)-3-Hydroxybutane-1,2,3-tricarboxylate. (2S,3R)-3-Hydroxybutane-1,2,3-tricarboxylate <=> (Z)-But-2-ene-1,2,3-tricarboxylate + H2O (R04425, EC 4.2.1.99). Catalysed by aconitate hydratase A / 2-methylisocitrate dehydratase: citB.
- Pyruvate => Acetyl-CoA. Pyruvate + CoA + NAD+ <=> Acetyl-CoA + CO2 + NADH + H+ (R00209, EC 1.2.1.104). Catalysed by pyruvate dehydrogenase E1 component subunit alpha: pdhA (SA268_0981); pyruvate dehydrogenase E1 component subunit beta: pdhB (SA268_0982); dihydrolipoyl dehydrogenase: pdhD, bfmBC; pyruvate dehydrogenase E2 component (dihydrolipoyllysine-residue acetyltransferase): pdhC (SA268_0983).
- 2-Oxoglutarate => Succinyl-CoA. 2-Oxoglutarate + CoA + NAD+ <=> Succinyl-CoA + CO2 + NADH + H+ (R08549, EC 1.2.1.105). Catalysed by 2-oxoglutarate dehydrogenase E1 component: odhA; dihydrolipoyl dehydrogenase: pdhD, bfmBC; 2-oxoglutarate dehydrogenase E2 component (dihydrolipoamide succinyltransferase): odhB.
- alpha-D-Glucose 6-phosphate <=> beta-D-Fructose 6-phosphate (R02740, EC 5.3.1.9). Catalysed by glucose-6-phosphate isomerase: SA268_0844.
- L-Serine => Ammonia + Pyruvate. L-Serine <=> Pyruvate + Ammonia (R00220, EC 4.3.1.17, 4.3.1.19). Catalysed by L-serine dehydratase: SA268_2444, SA268_2445; threonine dehydratase: tdcB (SA268_1332), ilvA (SA268_1973).
- Ammonia => Carbamoyl phosphate. ATP + Ammonia + HCO3- <=> ADP + Carbamoyl phosphate + H2O (R00150, EC 2.7.2.2). Catalysed by carbamate kinase: SA268_1058, arcC (SA268_2569).
- Formate => CO2. Formate + NAD+ <=> H+ + CO2 + NADH (R00519, EC 1.17.1.9). Catalysed by formate dehydrogenase major subunit: SA268_2211.
- D-Gluconic acid => 6-Phospho-D-gluconate. ATP + D-Gluconic acid <=> ADP + 6-Phospho-D-gluconate (R01737, EC 2.7.1.12). Catalysed by gluconokinase: gntK (SA268_2413).

Modules complete in this genome
- Cysteine biosynthesis, serine => cysteine (M00021)
- Formaldehyde assimilation, ribulose monophosphate pathway (M00345)
- Citrate cycle, first carbon oxidation, oxaloacetate => 2-oxoglutarate (M00010)
- Citrate cycle, second carbon oxidation, 2-oxoglutarate => oxaloacetate (M00011)
- Glycolysis, core module involving three-carbon compounds (M00002)
- Pentose phosphate pathway (Pentose phosphate cycle) (M00004)
- PRPP biosynthesis, ribose-5P => PRPP (M00005)
- Pentose phosphate pathway, oxidative phase, glucose-6P => ribulose-5P (M00006)
- Glycolysis (Embden-Meyerhof pathway), glucose => pyruvate (M00001)
- Pentose phosphate pathway, non-oxidative phase, fructose-6P => ribose-5P (M00007)
- Citrate cycle (TCA cycle, Krebs cycle) (M00009)
- Glycine cleavage system (M00621)
- Phosphate acetyltransferase-acetate kinase pathway, acetyl-CoA => acetate (M00579)
- Pentose phosphate pathway, archaea, fructose-6P => ribose-5P (M00580)
- Pyruvate oxidation, pyruvate => acetyl-CoA (M00307)
